Glutamate metabolism in Clostridium botulinum Bf
Subsystem of AGORA2 Clostridium botulinum Bf, a genome-scale metabolic model of Clostridium botulinum Bf, version 2.01. It holds 7 reactions and 11 genes.

reaction | equation | compartment | EC | gene rule | PMID
glutamate racemase | D-Glutamate <=> L-glutamate | cytosol | 5.1.1.3 | 445336.4.peg.2370 | -
Glutamine Synthetase | ATP + L-glutamate + Ammonium => ADP + L-glutamine + H+ + phosphate | cytosol | 6.3.1.2 | 445336.4.peg.2371 | -
glutaminase | L-glutamine + H2O => L-glutamate + Ammonium | cytosol | 1.4.1.13, 1.4.7.1, 3.5.1.2, 3.5.1.38, 4.3.3.6, 6.3.4.2, 6.3.5.2, 6.3.5.4, 6.3.5.5 | 445336.4.peg.3185 | -
Glutamate Decarboxylase | L-glutamate + H+ => 4-Aminobutanoate + CO2 | cytosol | 4.1.1.15 | ((g.1519.peg.2682)) or ((g.1519.peg.3838)) | -
glutamate dehydrogenase (NAD) | L-glutamate + H2O + NAD+ => 2-Oxoglutarate + H+ + NADH + Ammonium | cytosol | 1.4.1.4 | 445336.4.peg.3608 | -
L-Glutamate:NADP+ oxidoreductase (transaminating) | 2 L-glutamate + NADP+ <=> 2-Oxoglutarate + L-glutamine + H+ + NADPH | cytosol | 1.4.1.13 | (g.1519.peg.2468 or g.1519.peg.3491) and (g.1519.peg.2968) | -
glutamate synthase (NADPH) | 2-Oxoglutarate + L-glutamine + H+ + NADPH => 2 L-glutamate + NADP+ | cytosol | 1.4.1.13 | 445336.4.peg.335 or 445336.4.peg.825 | -